Geraniol degradation in Salmonella enterica subsp enterica serovar Stanley str 06 0538
Subsystem of AGORA2 Salmonella enterica subsp enterica serovar Stanley str 06 0538, a genome-scale metabolic model of Salmonella enterica subsp enterica serovar Stanley str 06 0538, version 2.01. It holds 4 reactions and 9 genes.

- Geranyl diphosphate + H2O ⇌ (3R)-Linalool + Diphosphate in the cytosol. geranyl-diphosphate diphosphate-lyase [(3R)-linalool-forming], encoded by L096_RS0121175 or WP_000424187.1.
- H2O + NAD+ + trans-Citral ⇌ Geranic acid + 2 H+ + NADH in the cytosol. geranial:NAD+ oxidoreductase, encoded by WP_000799940.1 or L096_RS0114695 or WP_001289138.1.
- 3-Hydroxy-5-methylhex-4-enoyl-CoA + NAD+ ⇌ 5-Methyl-3-oxo-4-hexenoyl-CoA + H+ + NADH in the cytosol. 3-hydroxy-5-methylhex-4-enoyl-CoA:NAD+ oxidoreductase, encoded by L096_RS0103345 or L096_RS0119205.
- 3-Hydroxy-3-(4-methylpent-3-en-1-yl)glutaryl-CoA ⇌ 7-Methyl-3-oxo-6-octenoyl-CoA + Acetate in the cytosol. 3-hydroxy-3-(4-methylpent-3-en-1-yl)glutaryl-CoA acetate-lyase, encoded by WP_001029667.1 or L096_RS0115065.

Genes: L096_RS0121175, WP_000424187.1, WP_000799940.1, L096_RS0114695, WP_001289138.1, L096_RS0103345, L096_RS0119205, WP_001029667.1, L096_RS0115065